A KEGG organism pathway
Organism: Shigella flexneri 2002017 (serotype Fxv) (Prokaryotes > Bacteria > Enterobacteria > Shigella)
Derived from the reference map by orthology, which does not show that the pathway is active here.

Reaction sequence 1 (genes listed for only part of it):
(1) L-Aspartate => 4-Phospho-L-aspartate. ATP + L-Aspartate <=> ADP + 4-Phospho-L-aspartate (R00480, EC 2.7.2.4). Catalysed by aspartate kinase: lysC (SFxv_4558); bifunctional aspartokinase / homoserine dehydrogenase 1: thrA (SFxv_0001); bifunctional aspartokinase / homoserine dehydrogenase 2: metL (SFxv_4379).
(2) 4-Phospho-L-aspartate => L-Aspartate 4-semialdehyde. L-Aspartate 4-semialdehyde + Orthophosphate + NADP+ <=> 4-Phospho-L-aspartate + NADPH + H+ (R02291, EC 1.2.1.11). Catalysed by aspartate-semialdehyde dehydrogenase: asd (SFxv_3773).
(3) L-Aspartate 4-semialdehyde <=> L-Homoserine. L-Homoserine + NAD+ <=> L-Aspartate 4-semialdehyde + NADH + H+ (R01773, EC 1.1.1.3). Catalysed by bifunctional aspartokinase / homoserine dehydrogenase 1: thrA; bifunctional aspartokinase / homoserine dehydrogenase 2: metL. Alternatively: L-Homoserine + NADP+ <=> L-Aspartate 4-semialdehyde + NADPH + H+ (R01775, EC 1.1.1.3). Catalysed by bifunctional aspartokinase / homoserine dehydrogenase 1: thrA; bifunctional aspartokinase / homoserine dehydrogenase 2: metL.
(4) L-Homoserine <=> O-Succinyl-L-homoserine. Succinyl-CoA + L-Homoserine <=> CoA + O-Succinyl-L-homoserine (R01777, EC 2.3.1.46). Catalysed by homoserine O-succinyltransferase/O-acetyltransferase: metA (SFxv_4449).
(5) O-Succinyl-L-homoserine => L-Cystathionine. O-Succinyl-L-homoserine + L-Cysteine <=> L-Cystathionine + Succinate (R03260, EC 2.5.1.48). Catalysed by cystathionine gamma-synthase: metB (SFxv_4378).
(6) From the product of step 3: L-Homoserine => O-Phospho-L-homoserine. ATP + L-Homoserine <=> ADP + O-Phospho-L-homoserine (R01771, EC 2.7.1.39). Catalysed by homoserine kinase: thrB (SFxv_0002).
(7) O-Phospho-L-homoserine => L-Cystathionine. Reaction R13363. No gene is listed for this step.
(8) L-Cystathionine => L-Homocysteine. L-Cystathionine + H2O <=> L-Homocysteine + Ammonia + Pyruvate (R01286, EC 4.4.1.13). Catalysed by cysteine-S-conjugate beta-lyase: metC (SFxv_3349); cysteine-S-conjugate beta-lyase: malY (SFxv_1848).
(9) L-Homocysteine => L-Methionine. 5-Methyltetrahydrofolate + L-Homocysteine <=> Tetrahydrofolate + L-Methionine (R00946, EC 2.1.1.13). Catalysed by 5-methyltetrahydrofolate--homocysteine methyltransferase: metH (SFxv_4455). Alternatively: 5-Methyltetrahydropteroyltri-L-glutamate + L-Homocysteine <=> Tetrahydropteroyltri-L-glutamate + L-Methionine (R04405, EC 2.1.1.14). Catalysed by 5-methyltetrahydropteroyltriglutamate--homocysteine methyltransferase: metE (SFxv_4258).

Reaction sequence 2:
(1) L-Serine <=> O-Acetyl-L-serine. L-Serine + Acetyl-CoA <=> O-Acetyl-L-serine + CoA (R00586, EC 2.3.1.30). Catalysed by serine O-acetyltransferase: cysE (SFxv_3974).
(2) O-Acetyl-L-serine + Hydrogen sulfide => L-Cysteine. O-Acetyl-L-serine + Hydrogen sulfide <=> L-Cysteine + Acetate (R00897, EC 2.5.1.47). Catalysed by cysteine synthase: cysK (SFxv_2718).

Reaction sequence 3 (genes listed for only part of it):
(1) L-Methionine => S-Adenosyl-L-methionine. Orthophosphate + Diphosphate + S-Adenosyl-L-methionine <=> ATP + L-Methionine + H2O (R00177, EC 2.5.1.6). Catalysed by S-adenosylmethionine synthetase: metK (SFxv_3214).
(2) S-Adenosyl-L-methionine => S-Adenosyl-L-homocysteine. Reaction R10404. No gene is listed for this step.
(3) S-Adenosyl-L-homocysteine => S-Ribosyl-L-homocysteine. S-Adenosyl-L-homocysteine + H2O <=> S-Ribosyl-L-homocysteine + Adenine (R00194, EC 3.2.2.9). Catalysed by adenosylhomocysteine nucleosidase: mtn (SFxv_0159).
(4) S-Ribosyl-L-homocysteine => L-Homocysteine. S-Ribosyl-L-homocysteine <=> (S)-4,5-Dihydroxypentane-2,3-dione + L-Homocysteine (R01291, EC 4.4.1.21). Catalysed by S-ribosylhomocysteine lyase: luxS (SFxv_2978).
(5) L-Homocysteine => L-Cystathionine. Reaction R10305. No gene is listed for this step.
(6) L-Cystathionine <=> L-Cysteine. Reaction R01001. No gene is listed for this step.

Further reactions:
  S-Adenosyl-L-methionine => S-Adenosylmethioninamine. S-Adenosyl-L-methionine + H+ <=> S-Adenosylmethioninamine + CO2 (R00178, EC 4.1.1.50). Catalysed by S-adenosylmethionine decarboxylase: speD (SFxv_0123).
  S-Adenosylmethioninamine => 5'-Methylthioadenosine. S-Adenosylmethioninamine + Putrescine <=> 5'-Methylthioadenosine + Spermidine (R01920, EC 2.5.1.16). Catalysed by spermidine synthase: speE (SFxv_0124).
  5'-Methylthioadenosine => 5-Methylthio-D-ribose. 5'-Methylthioadenosine + H2O <=> Adenine + 5-Methylthio-D-ribose (R01401, EC 3.2.2.9). Catalysed by adenosylhomocysteine nucleosidase: mtn.
  5'-Methylthioadenosine => S-Methyl-5-thio-D-ribose 1-phosphate. 5'-Methylthioadenosine + Orthophosphate <=> Adenine + S-Methyl-5-thio-D-ribose 1-phosphate (R01402, EC 2.4.2.28). Catalysed by purine-nucleoside/S-methyl-5'-thioadenosine phosphorylase / adenosine deaminase: yfiH (SFxv_2912).
  4-Methylthio-2-oxobutanoic acid => L-Methionine. 4-Methylthio-2-oxobutanoic acid + L-Glutamate <=> L-Methionine + 2-Oxoglutarate (R07396, EC 2.6.1.57). Catalysed by aromatic-amino-acid transaminase: tyrB (SFxv_4527).
  S-Adenosyl-L-methionine => S-Adenosyl-L-homocysteine. S-Adenosyl-L-methionine + DNA cytosine <=> S-Adenosyl-L-homocysteine + 5-Methylcytosine in DNA (R04858, EC 2.1.1.37). Catalysed by DNA (cytosine-5)-methyltransferase 1: dcm (SFxv_2234).
  L-Homoserine => O-Acetyl-L-homoserine. Acetyl-CoA + L-Homoserine <=> CoA + O-Acetyl-L-homoserine (R01776, EC 2.3.1.31). Catalysed by homoserine O-succinyltransferase/O-acetyltransferase: metA.
  O-Acetyl-L-homoserine => L-Homocysteine. O-Acetyl-L-homoserine + Thiosulfate + Thioredoxin + H+ <=> L-Homocysteine + Sulfite + Thioredoxin disulfide + Acetate (R02026). Catalysed by cystathionine gamma-synthase: metB.
  O-Acetyl-L-homoserine => L-Cystathionine. O-Acetyl-L-homoserine + L-Cysteine <=> L-Cystathionine + Acetate (R03217, EC 2.5.1.48). Catalysed by cystathionine gamma-synthase: metB.
  O-Succinyl-L-homoserine => 2-Oxobutanoate. O-Succinyl-L-homoserine + H2O <=> 2-Oxobutanoate + Succinate + Ammonia (R00999, EC 2.5.1.48). Catalysed by cystathionine gamma-synthase: metB.
  2-Oxobutanoate <=> (S)-2-Aminobutanoate. (S)-2-Aminobutanoate + 2-Oxoglutarate <=> 2-Oxobutanoate + L-Glutamate (R10991, EC 2.6.1.42). Catalysed by branched-chain amino acid aminotransferase: ilvE (SFxv_4191).
  (S)-2-Aminobutanoate => gamma-L-Glutamyl-L-2-aminobutyrate. ATP + L-Glutamate + (S)-2-Aminobutanoate <=> ADP + Orthophosphate + gamma-L-Glutamyl-L-2-aminobutyrate (R10993, EC 6.3.2.2). Catalysed by glutamate---cysteine ligase: gshA (SFxv_2979).
  O-Succinyl-L-homoserine => L-Homocysteine. O-Succinyl-L-homoserine + Hydrogen sulfide <=> L-Homocysteine + Succinate (R01288, EC 2.5.1.48). Catalysed by cystathionine gamma-synthase: metB.
  L-Cysteine <=> Pyruvate. L-Cysteine + H2O <=> Hydrogen sulfide + Pyruvate + Ammonia (R00782, EC 4.4.1.13). Catalysed by cysteine-S-conjugate beta-lyase: metC; cysteine-S-conjugate beta-lyase: malY.
  3-Sulfino-L-alanine => 3-Sulfinylpyruvate. 3-Sulfino-L-alanine + 2-Oxoglutarate <=> 3-Sulfinylpyruvate + L-Glutamate (R02619, EC 2.6.1.1). Catalysed by aspartate aminotransferase: aspC (SFxv_1000).
  L-Cysteine <=> Mercaptopyruvate. L-Cysteine + 2-Oxoglutarate <=> Mercaptopyruvate + Glutamate (R00896, EC 2.6.1.1). Catalysed by aspartate aminotransferase: aspC.
  L-Cysteate <=> 3-Sulfopyruvate. L-Cysteate + 2-Oxoglutarate <=> 3-Sulfopyruvate + L-Glutamate (R02433, EC 2.6.1.1). Catalysed by aspartate aminotransferase: aspC.
  D-Cysteine => Pyruvate. D-Cysteine + H2O <=> Hydrogen sulfide + Ammonia + Pyruvate (R01874, EC 4.4.1.15). Catalysed by D-cysteine desulfhydrase: dcyD (SFxv_2191).
  L-Cystine => Thiocysteine. L-Cystine + H2O <=> Pyruvate + Ammonia + Thiocysteine (R02408, EC 4.4.1.13). Catalysed by cysteine-S-conjugate beta-lyase: metC; cysteine-S-conjugate beta-lyase: malY.
  L-Serine => Dehydroalanine. L-Serine <=> Dehydroalanine + H2O (R00590, EC 4.3.1.17). Catalysed by L-serine dehydratase: sdaA (SFxv_1601), sdaB (SFxv_3083), tdcG (SFxv_3459).
  O-Phospho-L-serine <=> 3-Phosphonooxypyruvate. O-Phospho-L-serine + 2-Oxoglutarate <=> 3-Phosphonooxypyruvate + L-Glutamate (R04173, EC 2.6.1.52). Catalysed by phosphoserine aminotransferase: serC (SFxv_0977).
  3-Phosphonooxypyruvate <=> 3-Phospho-D-glycerate. 3-Phospho-D-glycerate + NAD+ <=> 3-Phosphonooxypyruvate + NADH + H+ (R01513, EC 1.1.1.95). Catalysed by D-3-phosphoglycerate dehydrogenase / 2-oxoglutarate reductase: serA (SFxv_3178).
  O-Phospho-L-serine => L-Cysteine. O-Phospho-L-serine + Hydrogen sulfide <=> L-Cysteine + Orthophosphate (R07274, EC 2.5.1.47). Catalysed by cysteine synthase: cysK.
  O-Acetyl-L-serine => S-Sulfo-L-cysteine. O-Acetyl-L-serine + Thiosulfate <=> S-Sulfo-L-cysteine + Acetate (R03132, EC 2.5.1.144). Catalysed by S-sulfo-L-cysteine synthase (O-acetyl-L-serine-dependent): cysM (SFxv_2726).
  L-Methionine S-oxide => L-Methionine. L-Methionine + Thioredoxin disulfide + H2O <=> L-Methionine S-oxide + Thioredoxin (R02025, EC 1.8.4.14). Catalysed by L-methionine (R)-S-oxide reductase: SFxv_1580.
  (2R)-3-Sulfolactate <=> 3-Sulfopyruvate. (2R)-3-Sulfolactate + NAD+ <=> 3-Sulfopyruvate + NADH + H+ (R07136, EC 1.1.1.37). Catalysed by malate dehydrogenase: mdh (SFxv_3587).

This pathway is Cysteine and methionine metabolism - Shigella flexneri 2002017 (serotype Fxv).
KEGG pathway sfe00270
Class: Metabolism > Amino acid metabolism

Cysteine and methionine are sulfur-containing amino acids. Cysteine is synthesized from serine through different pathways in different organism groups. In bacteria and plants, cysteine is converted from serine (via acetylserine) by transfer of hydrogen sulfide. In animals, methionine-derived homocysteine is used as sulfur source and its condensation product with serine (cystathionine) is converted to cysteine. Cysteine is metabolized to pyruvate in multiple routes. Methionine is an essential amino acid, which animals cannot synthesize. In bacteria and plants, methionine is synthesized from aspartate. S-Adenosylmethionine (SAM), synthesized from methionine and ATP, is a methyl group donor in many important transfer reactions including DNA methylation for regulation of gene expression. SAM may also be used to regenerate methionine in the methionine salvage pathway.

Modules complete in this genome:
  Cysteine biosynthesis, serine => cysteine (M00021)
  Methionine biosynthesis, aspartate => homoserine => methionine (M00017)
